Cardiolipin Biosynthesis CL(18:4(6Z,9Z,12Z,15Z)/16:0/20:5(5Z,8Z,11Z,14Z,17Z)/20:4(5Z,8Z,11Z,14Z)) (SMP0297286)

Organism: Mus musculus
Category: Metabolite Pathway / Metabolic

Description
Cardiolipin (CL) is an important component of the inner mitochondrial membrane where it constitutes about 20% of the total lipid composition. It is essential for the optimal function of numerous enzymes that are involved in mitochondrial energy metabolism (Wikipedia). Cardiolipin biosynthesis occurs mainly in the mitochondria, but there also exists an alternative synthesis route for CDP-diacylglycerol that takes place in the endoplasmic reticulum. This second route may supplement this pathway. All membrane-localized enzymes are coloured dark green in the image. First, dihydroxyacetone phosphate (or glycerone phosphate) from glycolysis is used by the cytosolic enzyme glycerol-3-phosphate dehydrogenase [NAD(+)] to synthesize sn-glycerol 3-phosphate. Second, the mitochondrial outer membrane enzyme glycerol-3-phosphate acyltransferase esterifies an acyl-group to the sn-1 position of sn-glycerol 3-phosphate to form 1-acyl-sn-glycerol 3-phosphate (lysophosphatidic acid or LPA). Third, the enzyme 1-acyl-sn-glycerol-3-phosphate acyltransferase converts LPA into phosphatidic acid (PA or 1,2-diacyl-sn-glycerol 3-phosphate) by esterifying an acyl-group to the sn-2 position of the glycerol backbone. PA is then transferred to the inner mitochondrial membrane to continue cardiolipin synthesis. Fourth, magnesium-dependent phosphatidate cytidylyltransferase catalyzes the conversion of PA into CDP-diacylglycerol. Fifth, CDP-diacylglycerol--glycerol-3-phosphate 3-phosphatidyltransferase synthesizes phosphatidylglycerophosphate (PGP). Sixth, phosphatidylglycerophosphatase and protein-tyrosine phosphatase dephosphorylates PGP to form phosphatidylglycerol (PG). Last, cardiolipin synthase catalyzes the synthesis of cardiolipin by transferring a phosphatidyl group from a second CDP-diacylglycerol to PG. It requires a divalent metal cation cofactor.

Proteins
Glycerol-3-phosphate dehydrogenase [NAD(+)], cytoplasmic (Gpd1, P13707); Glycerol-3-phosphate dehydrogenase [NAD(+)], cytoplasmic (Gpd1, Q5DTS5); 1-Acyl-sn-glycerol-3-phosphate acyltransferase epsilon (Agpat5, Q9D1E8); 1-acyl-sn-glycerol-3-phosphate acyltransferase epsilon (Agpat5, Q8CGN6); Phosphatidate cytidylyltransferase 2 (Cds2, Q99L43); Phosphatidate cytidylyltransferase 2 (Cds2, Q6NSU1); CDP-diacylglycerol--glycerol-3-phosphate 3-phosphatidyltransferase, mitochondrial (Pgs1, Q8BHF7); CDP-diacylglycerol--glycerol-3-phosphate 3-phosphatidyltransferase, mitochondrial (Pgs1, Q8R4R7); Phosphatidylglycerophosphatase and protein-tyrosine phosphatase 1 (Ptpmt1, Q66GT5); Phosphatidylglycerophosphatase and protein-tyrosine phosphatase 1 (Ptpmt1, Q9D622); Glycerol-3-phosphate acyltransferase; Cardiolipin synthase

Genes in the diagram
Gpam, Crls1

Metabolites
Coenzyme A; Cytidine monophosphate; Cytidine triphosphate; Dihydroxyacetone phosphate; Glycerol 3-phosphate; Hydrogen Ion; LysoPA(18:4(6Z,9Z,12Z,15Z)/0:0); NAD; NADH; PA(18:4(6Z,9Z,12Z,15Z)/16:0); PG(16:0/16:0); Phosphate; Pyrophosphate; Stearidonoyl-CoA; Water

Reactions among these elements
1. Dihydroxyacetone phosphate + NADH => Glycerol 3-phosphate + NAD; catalysed by Glycerol-3-phosphate dehydrogenase [NAD(+)], cytoplasmic (Gpd1)
2. Stearidonoyl-CoA + Glycerol 3-phosphate => Coenzyme A + LysoPA(18:4(6Z,9Z,12Z,15Z)/0:0); catalysed by Glycerol-3-phosphate acyltransferase (Gpam)

References
PMID 3027100, PMID 3755721, PMID 3015943, PMID 1721057, PMID 16682971, PMID 16141072